A KEGG organism pathway
Organism: Francisella tularensis subsp. tularensis SCHU S4 NR-28534 (Prokaryotes > Bacteria > other Gammaproteobacteria > Francisella)
Genes are placed on KEGG's reference pathway by orthology. The organism may not use every step.

Genes
- RO31_1503: 16S ribosomal RNA [K01977]
- RO31_1571: 16S ribosomal RNA [K01977]
- RO31_2012: 16S ribosomal RNA [K01977]
- RO31_1500: 23S ribosomal RNA [K01980]
- RO31_1568: 23S ribosomal RNA [K01980]
- RO31_2009: 23S ribosomal RNA [K01980]
- RO31_0452: 5S ribosomal RNA [K01985]
- RO31_1499: 5S ribosomal RNA [K01985]
- RO31_1567: 5S ribosomal RNA [K01985]
- RO31_2008: 5S ribosomal RNA [K01985]
- rpsA (RO31_0210): ribosomal protein S1 [K02945]
- rpsB (RO31_0353): ribosomal protein S2 [K02967]
- rpsC (RO31_0371): ribosomal protein S3 [K02982]
- rpsD (RO31_0388): ribosomal protein S4 [K02986]
- rpsE (RO31_0381): ribosomal protein S5 [K02988]
- rpsF (RO31_1224): ribosomal protein S6 [K02990]
- rpsG (RO31_0362): ribosomal protein S7 [K02992]
- RO31_0378: ribosomal S8 family protein [K02994]
- RO31_1483: ribosomal S9/S16 family protein [K02996]
- rpsJ (RO31_0364): ribosomal protein S10 [K02946]
- rpsK (RO31_0387): 30S ribosomal protein S11 [K02948]
- rpsL (RO31_0361): ribosomal protein S12 [K02950]
- rpsM (RO31_0386): 30S ribosomal protein S13 [K02952]
- RO31_0377: ribosomal S14p/S29e family protein [K02954]
- rpsO (RO31_0795): ribosomal protein S15 [K02956]
- rpsP (RO31_0173): ribosomal protein S16 [K02959]
- rpsQ (RO31_0373): 30S ribosomal protein S17 [K02961]
- rpsR (RO31_1223): ribosomal protein S18 [K02963]
- rpsS (RO31_0369): 30S ribosomal protein S19 [K02965]
- rpsT (RO31_1978): ribosomal protein S20 [K02968]
- RO31_0438: ribosomal protein S21 [K02970]
- RO31_0863: ribosomal protein S21 [K02970]
- RO31_1197: ribosomal protein S21 [K02970]
- rplA (RO31_0164): ribosomal protein L1 [K02863]
- rplB (RO31_0368): ribosomal protein L2 [K02886]
- rplC (RO31_0365): 50S ribosomal protein L3 [K02906]
- rplD (RO31_0366): 50S ribosomal protein L4 [K02926]
- rplE (RO31_0376): 50S ribosomal protein L5 [K02931]
- rplF (RO31_0379): ribosomal protein L6 [K02933]
- rplI (RO31_1222): ribosomal protein L9 [K02939]
- RO31_0165: ribosomal L10 family protein [K02864]
- rplK (RO31_0163): ribosomal protein L11 [K02867]
- rplL (RO31_0166): ribosomal protein L7/L12 [K02935]
- rplM (RO31_1482): ribosomal protein L13 [K02871]
- rplN (RO31_0374): ribosomal protein L14 [K02874]
- rplO (RO31_0383): ribosomal protein L15 [K02876]
- rplP (RO31_0372): ribosomal protein L16 [K02878]
- rplQ (RO31_0390): ribosomal protein L17 [K02879]
- rplR (RO31_0380): ribosomal protein L18 [K02881]
- rplS (RO31_0176): ribosomal protein L19 [K02884]
- rplT (RO31_0943): ribosomal protein L20 [K02887]
- rplU (RO31_0888): ribosomal protein L21 [K02888]
- rplV (RO31_0370): ribosomal protein L22 [K02890]
- rplW (RO31_0367): 50S ribosomal protein L23 [K02892]
- rplX (RO31_0375): ribosomal protein L24 [K02895]
- RO31_0770: ribosomal protein L25, Ctc-form [K02897]
- rpmA (RO31_0889): ribosomal protein L27 [K02899]
- rpmB (RO31_1884): ribosomal protein L28 [K02902]
- rpmD (RO31_0382): ribosomal protein L30 [K02907]
- rpmE (RO31_0410): ribosomal protein L31 [K02909]
- rpmF (RO31_1604): ribosomal protein L32 [K02911]
- rpmG (RO31_1885): ribosomal protein L33 [K02913]
- rpmH (RO31_0269): ribosomal protein L34 [K02914]
- rpmI (RO31_0942): ribosomal protein L35 [K02916]
- rpmJ (RO31_0385): ribosomal protein L36 [K02919]

Name of this pathway: Ribosome - Francisella tularensis subsp. tularensis SCHU S4 NR-28534
KEGG pathway ftq03010
Class: Genetic Information Processing > Translation
